A KEGG organism pathway
Organism: Burkholderia multivorans ATCC 17616 (JGI) (Prokaryotes > Bacteria > Betaproteobacteria > Burkholderia)
Genes are placed on KEGG's reference pathway by orthology. The organism may not use every step.

## Genes
* Bmul_4059: peptidase M15D vanX D-ala-D-ala dipeptidase [K08641; EC 3.4.13.22]
* Bmul_2834: D-alanine--D-alanine ligase [K01921; EC 6.3.2.4]
* Bmul_1238: alanine racemase [K01775; EC 5.1.1.1]
* Bmul_4504: alanine racemase [K01775; EC 5.1.1.1]
* Bmul_2840: UDP-N-acetylmuramoylalanyl-D-glutamyl-2,6-diaminopimelate--D-alanyl-D-alanyl ligase [K01929; EC 6.3.2.10]
* Bmul_2839: phospho-N-acetylmuramoyl-pentapeptide-transferase [K01000; EC 2.7.8.13]
* Bmul_2836: UDP-N-acetylglucosamine--N-acetylmuramyl-(pentapeptide) pyrophosphoryl-undecaprenol N-acetylglucosamine transferase [K02563; EC 2.4.1.227]

The pathway described above: Vancomycin resistance - Burkholderia multivorans ATCC 17616 (JGI)
KEGG pathway bmu01502
Class: Human Diseases > Drug resistance: antimicrobial
